# Metabolic pathways - Brucella suis bv. 2 PT09143 (part 4 of 8)
KEGG pathway bsup01100
Organism: Brucella suis bv. 2 PT09143 (Prokaryotes > Bacteria > Alphaproteobacteria > Brucella)
Projected from a reference pathway through KEGG orthologs, so not all of it need apply to this organism.

Cobalamin biosynthesis, anaerobic, uroporphyrinogen III => sirohydrochlorin => cobyrinate a,c-diamide (module M00924, partly present)
1) Uroporphyrinogen III <=> Precorrin 2. 2 S-Adenosyl-L-methionine + Uroporphyrinogen III <=> 2 S-Adenosyl-L-homocysteine + Precorrin 2 (R03194, EC 2.1.1.107). Catalysed by uroporphyrin-III C-methyltransferase / precorrin-2 dehydrogenase / sirohydrochlorin ferrochelatase: cysG (BSPT1_I0180); uroporphyrin-III C-methyltransferase: BSPT1_I0403.
2) Precorrin 2 <=> Sirohydrochlorin. Precorrin 2 + NAD+ <=> Sirohydrochlorin + NADH + H+ (R03947, EC 1.3.1.76). Catalysed by uroporphyrin-III C-methyltransferase / precorrin-2 dehydrogenase / sirohydrochlorin ferrochelatase: cysG.
3) Sirohydrochlorin <=> Cobalt-sirohydrochlorin. Reaction R05807. No gene is listed for this step.
4) Cobalt-sirohydrochlorin <=> Cobalt-factor III. Cobalt-sirohydrochlorin + S-Adenosyl-L-methionine <=> Cobalt-factor III + S-Adenosyl-L-homocysteine (R05808, EC 2.1.1.151). Catalysed by precorrin-2/cobalt-factor-2 C20-methyltransferase: BSPT1_I0412.
5) Cobalt-factor III <=> Cobalt-precorrin 4. S-Adenosyl-L-methionine + Cobalt-factor III + Reduced acceptor <=> S-Adenosyl-L-homocysteine + Cobalt-precorrin 4 + Acceptor (R11580, EC 2.1.1.272). Catalysed by precorrin-3B C17-methyltransferase / cobalt-factor III methyltransferase: cobE (BSPT1_I0399); cobalt-precorrin 5A hydrolase / cobalt-factor III methyltransferase / precorrin-3B C17-methyltransferase: cobJ (BSPT1_I0411).
6) Cobalt-precorrin 4 <=> Cobalt-precorrin 5A. Cobalt-precorrin 4 + S-Adenosyl-L-methionine <=> Cobalt-precorrin 5A + S-Adenosyl-L-homocysteine (R05810, EC 2.1.1.271). Catalysed by precorrin-4/cobalt-precorrin-4 C11-methyltransferase: cobM (BSPT1_I0400).
7) Cobalt-precorrin 5A <=> Cobalt-precorrin 5B. Cobalt-precorrin 5A + H2O <=> Cobalt-precorrin 5B + Acetaldehyde (R07772, EC 3.7.1.12). Catalysed by cobalt-precorrin 5A hydrolase / cobalt-factor III methyltransferase / precorrin-3B C17-methyltransferase: cobJ.
8) Cobalt-precorrin 5B <=> Cobalt-precorrin 6. Cobalt-precorrin 5B + S-Adenosyl-L-methionine <=> Cobalt-precorrin 6 + S-Adenosyl-L-homocysteine (R07773, EC 2.1.1.195). Catalysed by cobalt-precorrin-5B (C1)-methyltransferase: BSPT1_I0402.
9) Cobalt-precorrin 6 <=> Cobalt-dihydro-precorrin 6. Cobalt-precorrin 6 + NADH + H+ <=> Cobalt-dihydro-precorrin 6 + NAD+ (R05812, EC 1.3.1.106). Catalysed by precorrin-6A/cobalt-precorrin-6A reductase: BSPT1_I0401.
10) Cobalt-dihydro-precorrin 6 <=> Cobalt-precorrin 7. Cobalt-dihydro-precorrin 6 + S-Adenosyl-L-methionine <=> Cobalt-precorrin 7 + S-Adenosyl-L-homocysteine + CO2 (R07774, EC 2.1.1.196). Catalysed by precorrin-6B C5,15-methyltransferase / cobalt-precorrin-6B C5,C15-methyltransferase: cbiE (BSPT1_I0415).
11) Cobalt-precorrin 7 <=> Cobalt-precorrin 8. Cobalt-precorrin 7 + S-Adenosyl-L-methionine <=> Cobalt-precorrin 8 + S-Adenosyl-L-homocysteine (R07775, EC 2.1.1.289). Catalysed by precorrin-6B C5,15-methyltransferase / cobalt-precorrin-6B C5,C15-methyltransferase: cbiE.
12) Cobalt-precorrin 8 <=> Cobyrinate (R05814, EC 5.4.99.60). Catalysed by precorrin-8X/cobalt-precorrin-8 methylmutase: cobH (BSPT1_I0413).
13) Cobyrinate <=> Cob(II)yrinate a,c diamide. Cobyrinate + 2 L-Glutamine + 2 ATP + 2 H2O <=> Cob(II)yrinate a,c diamide + 2 L-Glutamate + 2 ADP + 2 Orthophosphate (R05815, EC 6.3.5.11). Catalysed by cobyrinic acid a,c-diamide synthase: cobB (BSPT1_I0404).

Heme biosynthesis, plants and bacteria, glutamate => heme (module M00121, partly present)
1) L-Glutamate <=> L-Glutamyl-tRNA(Glu). tRNA(Glu) + L-Glutamate + ATP <=> L-Glutamyl-tRNA(Glu) + Diphosphate + AMP (R05578, EC 6.1.1.17). Catalysed by glutamyl-tRNA synthetase: gltX-2 (BSPT1_I0562), gltX (BSPT1_I0699).
2) L-Glutamyl-tRNA(Glu) <=> (S)-4-Amino-5-oxopentanoate. Reaction R04109. No gene is listed for this step.
3) (S)-4-Amino-5-oxopentanoate <=> 5-Aminolevulinate. 5-Aminolevulinate <=> (S)-4-Amino-5-oxopentanoate (R02272, EC 5.4.3.8). Catalysed by glutamate-1-semialdehyde 2,1-aminomutase: hemL (BSPT1_II0389), BSPT1_II1064.
4) 5-Aminolevulinate <=> Porphobilinogen. 2 5-Aminolevulinate <=> Porphobilinogen + 2 H2O (R00036, EC 4.2.1.24). Catalysed by porphobilinogen synthase: BSPT1_I0961.
5) Porphobilinogen <=> Hydroxymethylbilane. 4 Porphobilinogen + H2O <=> Hydroxymethylbilane + 4 Ammonia (R00084, EC 2.5.1.61). Catalysed by hydroxymethylbilane synthase: hemC (BSPT1_I1703).
6) Hydroxymethylbilane <=> Uroporphyrinogen III. Hydroxymethylbilane <=> Uroporphyrinogen III + H2O (R03165, EC 4.2.1.75). Catalysed by uroporphyrinogen-III synthase: BSPT1_I1702.
7) Uroporphyrinogen III <=> Coproporphyrinogen III. Uroporphyrinogen III <=> Coproporphyrinogen III + 4 CO2 (R03197, EC 4.1.1.37). Catalysed by uroporphyrinogen decarboxylase: hemE (BSPT1_I1880).
8) Coproporphyrinogen III <=> Protoporphyrinogen IX. Coproporphyrinogen III + Oxygen <=> Protoporphyrinogen IX + 2 CO2 + 2 H2O (R03220, EC 1.3.3.3). Catalysed by coproporphyrinogen III oxidase: BSPT1_I1585. Alternatively: Coproporphyrinogen III + 2 S-Adenosyl-L-methionine <=> Protoporphyrinogen IX + 2 CO2 + 2 L-Methionine + 2 5'-Deoxyadenosine (R06895, EC 1.3.98.3). Catalysed by oxygen-independent coproporphyrinogen III oxidase: hemN-1 (BSPT1_I1063), hemN (BSPT1_II1388).
9) Protoporphyrinogen IX <=> Protoporphyrin. Protoporphyrinogen IX + 3 Acceptor <=> Protoporphyrin + 3 Reduced acceptor (R12605, EC 1.3.99.-). Catalysed by protoporphyrinogen IX oxidase: BSPT1_I1879.
10) Protoporphyrin <=> Heme. Protoporphyrin + Fe2+ <=> Heme + 2 H+ (R00310, EC 4.98.1.1). Catalysed by protoporphyrin/coproporphyrin ferrochelatase: BSPT1_II0044.

Cobalamin biosynthesis, aerobic, uroporphyrinogen III => precorrin 2 => cobyrinate a,c-diamide (module M00925, partly present)
1) Uroporphyrinogen III <=> Precorrin 2. Reaction R03194 (cysG, BSPT1_I0403), as in step 1 of module M00924.
2) Precorrin 2 <=> Precorrin 3A. S-Adenosyl-L-methionine + Precorrin 2 <=> S-Adenosyl-L-homocysteine + Precorrin 3A + H+ (R03948, EC 2.1.1.130). Catalysed by precorrin-2/cobalt-factor-2 C20-methyltransferase: BSPT1_I0412.
3) Precorrin 3A <=> Precorrin 3B. Precorrin 3A + Oxygen + NADH + H+ <=> Precorrin 3B + NAD+ + H2O (R05217, EC 1.14.13.83). Catalysed by precorrin-3B synthase: cobG (BSPT1_I0414).
4) Precorrin 3B <=> Precorrin 4. S-Adenosyl-L-methionine + Precorrin 3B <=> S-Adenosyl-L-homocysteine + Precorrin 4 (R05180, EC 2.1.1.131). Catalysed by precorrin-3B C17-methyltransferase / cobalt-factor III methyltransferase: cobE; cobalt-precorrin 5A hydrolase / cobalt-factor III methyltransferase / precorrin-3B C17-methyltransferase: cobJ.
5) Precorrin 4 <=> Precorrin 5. S-Adenosyl-L-methionine + Precorrin 4 <=> S-Adenosyl-L-homocysteine + Precorrin 5 (R05181, EC 2.1.1.133). Catalysed by precorrin-4/cobalt-precorrin-4 C11-methyltransferase: cobM.
6) Precorrin 5 <=> Precorrin 6X. Reaction R05219. No gene is listed for this step.
7) Precorrin 6X <=> Precorrin 6Y. Precorrin 6Y + NADP+ <=> Precorrin 6X + NADPH + H+ (R05150, EC 1.3.1.54). Catalysed by precorrin-6A/cobalt-precorrin-6A reductase: BSPT1_I0401.
8) Precorrin 6Y <=> Precorrin 8X. 2 S-Adenosyl-L-methionine + Precorrin 6Y <=> 2 S-Adenosyl-L-homocysteine + Precorrin 8X + CO2 (R05149, EC 2.1.1.132). Catalysed by precorrin-6B C5,15-methyltransferase / cobalt-precorrin-6B C5,C15-methyltransferase: cbiE.
9) Precorrin 8X <=> Hydrogenobyrinate (R05177, EC 5.4.99.61). Catalysed by precorrin-8X/cobalt-precorrin-8 methylmutase: cobH.
10) Hydrogenobyrinate <=> Hydrogenobyrinate a,c diamide. Hydrogenobyrinate + 2 L-Glutamine + 2 ATP + 2 H2O <=> Hydrogenobyrinate a,c diamide + 2 Orthophosphate + 2 L-Glutamate + 2 ADP (R05224, EC 6.3.5.9). Catalysed by cobyrinic acid a,c-diamide synthase: cobB.
11) Hydrogenobyrinate a,c diamide <=> Cob(II)yrinate a,c diamide. Hydrogenobyrinate a,c diamide + Cobalt ion + ATP + H2O <=> Cob(II)yrinate a,c diamide + Orthophosphate + ADP + H+ (R05227, EC 6.6.1.2). Catalysed by cobaltochelatase CobN: BSPT1_I0394; cobaltochelatase CobS: cobS (BSPT1_I1838); cobaltochelatase CobT: BSPT1_I1837.

KDO2-lipid A biosynthesis, Raetz pathway, LpxL-LpxM type (module M00060, partly present)
1) UDP-N-acetyl-alpha-D-glucosamine <=> UDP-3-O-(3-hydroxytetradecanoyl)-N-acetylglucosamine. (3R)-3-Hydroxytetradecanoyl-[acyl-carrier protein] + UDP-N-acetyl-alpha-D-glucosamine <=> Acyl-carrier protein + UDP-3-O-(3-hydroxytetradecanoyl)-N-acetylglucosamine (R04567, EC 2.3.1.129). Catalysed by UDP-N-acetylglucosamine acyltransferase: BSPT1_I0558.
2) UDP-3-O-(3-hydroxytetradecanoyl)-N-acetylglucosamine <=> UDP-3-O-(3-hydroxytetradecanoyl)-D-glucosamine. UDP-3-O-(3-hydroxytetradecanoyl)-N-acetylglucosamine + H2O <=> UDP-3-O-(3-hydroxytetradecanoyl)-D-glucosamine + Acetate (R04587, EC 3.5.1.108). Catalysed by UDP-3-O-[3-hydroxymyristoyl] N-acetylglucosamine deacetylase: lpxC (BSPT1_I1455).
3) UDP-3-O-(3-hydroxytetradecanoyl)-D-glucosamine <=> UDP-2,3-bis(3-hydroxytetradecanoyl)glucosamine. UDP-3-O-(3-hydroxytetradecanoyl)-D-glucosamine + (3R)-3-Hydroxytetradecanoyl-[acyl-carrier protein] <=> UDP-2,3-bis(3-hydroxytetradecanoyl)glucosamine + Acyl-carrier protein (R04550, EC 2.3.1.191). Catalysed by UDP-3-O-[3-hydroxymyristoyl] glucosamine N-acyltransferase: BSPT1_I0556.
4) UDP-2,3-bis(3-hydroxytetradecanoyl)glucosamine <=> Lipid X. UDP-2,3-bis(3-hydroxytetradecanoyl)glucosamine + H2O <=> UMP + Lipid X (R04549, EC 3.6.1.54). Catalysed by UDP-2,3-diacylglucosamine hydrolase: BSPT1_I0559.
5) UDP-2,3-bis(3-hydroxytetradecanoyl)glucosamine + Lipid X <=> Lipid A disaccharide. UDP-2,3-bis(3-hydroxytetradecanoyl)glucosamine + Lipid X <=> UDP + Lipid A disaccharide (R04606, EC 2.4.1.182). Catalysed by lipid-A-disaccharide synthase: BSPT1_I0560.
6) Lipid A disaccharide <=> 2,3,2'3'-Tetrakis(3-hydroxytetradecanoyl)-D-glucosaminyl-1,6-beta-D-glucosamine 1,4'-bisphosphate. ATP + Lipid A disaccharide <=> ADP + 2,3,2'3'-Tetrakis(3-hydroxytetradecanoyl)-D-glucosaminyl-1,6-beta-D-glucosamine 1,4'-bisphosphate (R04657, EC 2.7.1.130). Catalysed by tetraacyldisaccharide 4'-kinase: lpxK (BSPT1_II0177).
7) 2,3,2'3'-Tetrakis(3-hydroxytetradecanoyl)-D-glucosaminyl-1,6-beta-D-glucosamine 1,4'-bisphosphate <=> 3-Deoxy-D-manno-octulosonyl-lipid IV(A). 2,3,2'3'-Tetrakis(3-hydroxytetradecanoyl)-D-glucosaminyl-1,6-beta-D-glucosamine 1,4'-bisphosphate + CMP-3-deoxy-D-manno-octulosonate <=> 3-Deoxy-D-manno-octulosonyl-lipid IV(A) + CMP (R04658, EC 2.4.99.12). Catalysed by 3-deoxy-D-manno-octulosonic-acid transferase: BSPT1_II0176.
8) 3-Deoxy-D-manno-octulosonyl-lipid IV(A) <=> KDO2-lipid IVA. 3-Deoxy-D-manno-octulosonyl-lipid IV(A) + CMP-3-deoxy-D-manno-octulosonate <=> KDO2-lipid IVA + CMP (R05074, EC 2.4.99.13). Catalysed by 3-deoxy-D-manno-octulosonic-acid transferase: BSPT1_II0176.
9) KDO2-lipid IVA <=> Lauroyl-KDO2-lipid IV(A). Dodecanoyl-[acyl-carrier protein] + KDO2-lipid IVA <=> Lauroyl-KDO2-lipid IV(A) + Acyl-carrier protein (R05146, EC 2.3.1.241). Catalysed by Kdo2-lipid IVA lauroyltransferase/acyltransferase: BSPT1_I0869.
10) Lauroyl-KDO2-lipid IV(A) <=> KDO2-lipid A. Reaction R05075. No gene is listed for this step.

Cobalamin biosynthesis, cobyrinate a,c-diamide => cobalamin (module M00122, partly present)
1) Cob(II)yrinate a,c diamide <=> Adenosyl cobyrinate a,c diamide. 2 ATP + 2 Cob(II)yrinate a,c diamide + [Reduced NADPH---hemoprotein reductase] <=> 2 Triphosphate + 2 Adenosyl cobyrinate a,c diamide + [Oxidized NADPH---hemoprotein reductase] (R12184, EC 2.5.1.17). Catalysed by cob(I)alamin adenosyltransferase: BSPT1_I1792; cob(I)alamin adenosyltransferase: BSPT1_I0395.
2) Adenosyl cobyrinate a,c diamide <=> Adenosyl cobyrinate hexaamide. Adenosyl cobyrinate a,c diamide + 4 L-Glutamine + 4 ATP + 4 H2O <=> Adenosyl cobyrinate hexaamide + 4 L-Glutamate + 4 Orthophosphate + 4 ADP (R05225, EC 6.3.5.10). Catalysed by adenosylcobyric acid synthase: cobQ (BSPT1_I0389).
3) Adenosyl cobyrinate hexaamide <=> Adenosyl cobinamide. ATP + Adenosyl cobyrinate hexaamide + (R)-1-Aminopropan-2-ol <=> ADP + Orthophosphate + Adenosyl cobinamide (R07302, EC 6.3.1.10). Catalysed by cobalamin biosynthesis protein CobC: cobC (BSPT1_I0405); adenosylcobinamide-phosphate synthase: BSPT1_I0406.
4) Adenosyl cobinamide <=> Adenosyl cobinamide phosphate. Adenosyl cobinamide + ATP <=> Adenosyl cobinamide phosphate + ADP (R05221, EC 2.7.1.156). Catalysed by adenosylcobinamide kinase / adenosylcobinamide-phosphate guanylyltransferase: BSPT1_I0392. Alternatively: Adenosyl cobinamide + GTP <=> Adenosyl cobinamide phosphate + GDP (R06558, EC 2.7.1.156). Catalysed by adenosylcobinamide kinase / adenosylcobinamide-phosphate guanylyltransferase: BSPT1_I0392.
  Alternative to steps 3-4: Adenosyl cobyrinate hexaamide <=> Adenosyl cobinamide phosphate. Adenosyl cobyrinate hexaamide + D-1-Aminopropan-2-ol O-phosphate + ATP <=> Adenosyl cobinamide phosphate + ADP + Orthophosphate (R06529, EC 6.3.1.10). Catalysed by cobalamin biosynthesis protein CobC: cobC; adenosylcobinamide-phosphate synthase: BSPT1_I0406.
5) Adenosyl cobinamide phosphate <=> Adenosine-GDP-cobinamide. Adenosyl cobinamide phosphate + GTP <=> Adenosine-GDP-cobinamide + Diphosphate (R05222, EC 2.7.7.62). Catalysed by adenosylcobinamide kinase / adenosylcobinamide-phosphate guanylyltransferase: BSPT1_I0392.
6) New starting compound: Dimethylbenzimidazole <=> N1-(5-Phospho-alpha-D-ribosyl)-5,6-dimethylbenzimidazole. Nicotinate D-ribonucleotide + Dimethylbenzimidazole <=> Nicotinate + N1-(5-Phospho-alpha-D-ribosyl)-5,6-dimethylbenzimidazole + H+ (R04148, EC 2.4.2.21). Catalysed by nicotinate-nucleotide--dimethylbenzimidazole phosphoribosyltransferase: cobU (BSPT1_I0852).
7) N1-(5-Phospho-alpha-D-ribosyl)-5,6-dimethylbenzimidazole <=> alpha-Ribazole. Reaction R04594. No gene is listed for this step.
8) Adenosine-GDP-cobinamide + alpha-Ribazole <=> Cobamide coenzyme. Cobamide coenzyme + GMP <=> Adenosine-GDP-cobinamide + alpha-Ribazole (R05223, EC 2.7.8.26). Catalysed by adenosylcobinamide-GDP ribazoletransferase: BSPT1_I0853.

Riboflavin biosynthesis, plants and bacteria, GTP => riboflavin/FMN/FAD (module M00125, partly present)
1) GTP <=> 2,5-Diamino-6-(5-phospho-D-ribosylamino)pyrimidin-4(3H)-one. GTP + 4 H2O <=> Formate + 2,5-Diamino-6-(5-phospho-D-ribosylamino)pyrimidin-4(3H)-one + 2 Orthophosphate (R00425, EC 3.5.4.25). Catalysed by 3,4-dihydroxy 2-butanone 4-phosphate synthase / GTP cyclohydrolase II: ribB (BSPT1_I1286).
2) 2,5-Diamino-6-(5-phospho-D-ribosylamino)pyrimidin-4(3H)-one <=> 5-Amino-6-(5'-phosphoribosylamino)uracil. 2,5-Diamino-6-(5-phospho-D-ribosylamino)pyrimidin-4(3H)-one + H2O <=> 5-Amino-6-(5'-phosphoribosylamino)uracil + Ammonia (R03459, EC 3.5.4.26). Catalysed by diaminohydroxyphosphoribosylaminopyrimidine deaminase / 5-amino-6-(5-phosphoribosylamino)uracil reductase: ribD (BSPT1_I0953).
3) 5-Amino-6-(5'-phosphoribosylamino)uracil <=> 5-Amino-6-(5'-phospho-D-ribitylamino)uracil. 5-Amino-6-(5'-phospho-D-ribitylamino)uracil + NADP+ <=> 5-Amino-6-(5'-phosphoribosylamino)uracil + NADPH + H+ (R03458, EC 1.1.1.193). Catalysed by diaminohydroxyphosphoribosylaminopyrimidine deaminase / 5-amino-6-(5-phosphoribosylamino)uracil reductase: ribD.
4) 5-Amino-6-(5'-phospho-D-ribitylamino)uracil <=> 5-Amino-6-(1-D-ribitylamino)uracil. Reaction R07280. No gene is listed for this step.
5) New starting compound: D-Ribulose 5-phosphate <=> L-3,4-Dihydroxybutan-2-one 4-phosphate. D-Ribulose 5-phosphate <=> L-3,4-Dihydroxybutan-2-one 4-phosphate + Formate (R07281, EC 4.1.99.12). Catalysed by 3,4-dihydroxy 2-butanone 4-phosphate synthase / GTP cyclohydrolase II: ribB.
6) 5-Amino-6-(1-D-ribitylamino)uracil + L-3,4-Dihydroxybutan-2-one 4-phosphate <=> 6,7-Dimethyl-8-(D-ribityl)lumazine. 5-Amino-6-(1-D-ribitylamino)uracil + L-3,4-Dihydroxybutan-2-one 4-phosphate <=> 6,7-Dimethyl-8-(D-ribityl)lumazine + 2 H2O + Orthophosphate (R04457, EC 2.5.1.78). Catalysed by 6,7-dimethyl-8-ribityllumazine synthase: ribH (BSPT1_I0951), BSPT1_II0630.
7) 6,7-Dimethyl-8-(D-ribityl)lumazine <=> Riboflavin. 2 6,7-Dimethyl-8-(D-ribityl)lumazine <=> Riboflavin + 5-Amino-6-(1-D-ribitylamino)uracil (R00066, EC 2.5.1.9). Catalysed by riboflavin synthase: ribE (BSPT1_I0952).
8) Riboflavin <=> FMN. ATP + Riboflavin <=> ADP + FMN (R00549, EC 2.7.1.26). Catalysed by riboflavin kinase / FMN adenylyltransferase: BSPT1_II0160.
9) FMN <=> FAD. ATP + FMN <=> Diphosphate + FAD (R00161, EC 2.7.7.2). Catalysed by riboflavin kinase / FMN adenylyltransferase: BSPT1_II0160.

Methionine biosynthesis, aspartate => homoserine => methionine (module M00017, partly present)
1) L-Aspartate <=> 4-Phospho-L-aspartate. Reaction R00480 (BSPT1_I1690), as in step 1 of module M00016.
2) 4-Phospho-L-aspartate <=> L-Aspartate 4-semialdehyde. Reaction R02291 (asd), as in step 2 of module M00016.
3) L-Aspartate 4-semialdehyde <=> L-Homoserine. Reaction R01773 (BSPT1_I0429), as in step 3 of module M00018. Alternatively: Reaction R01775 (BSPT1_I0429), as in step 3 of module M00018.
4) L-Homoserine <=> O-Succinyl-L-homoserine. Succinyl-CoA + L-Homoserine <=> CoA + O-Succinyl-L-homoserine (R01777, EC 2.3.1.46). Catalysed by homoserine O-succinyltransferase/O-acetyltransferase: metA (BSPT1_II0443).
5) O-Succinyl-L-homoserine <=> L-Cystathionine. Reaction R03260. No gene is listed for this step.
6) From the product of step 3: L-Homoserine <=> O-Phospho-L-homoserine. Reaction R01771 (thrB), as in step 4 of module M00018.
7) O-Phospho-L-homoserine <=> L-Cystathionine. Reaction R13363. No gene is listed for this step.
8) L-Cystathionine <=> L-Homocysteine. L-Cystathionine + H2O <=> L-Homocysteine + Ammonia + Pyruvate (R01286, EC 4.4.1.13). Catalysed by cysteine-S-conjugate beta-lyase: metC (BSPT1_I0977).
9) L-Homocysteine <=> L-Methionine. 5-Methyltetrahydrofolate + L-Homocysteine <=> Tetrahydrofolate + L-Methionine (R00946, EC 2.1.1.13). Catalysed by 5-methyltetrahydrofolate--homocysteine methyltransferase: metH (BSPT1_I0189).

Pimeloyl-ACP biosynthesis, BioC-BioH pathway, malonyl-ACP => pimeloyl-ACP (module M00572, partly present)
1) Malonyl-[acyl-carrier protein] <=> Malonyl-[acp] methyl ester. Reaction R09543. No gene is listed for this step.
2) Malonyl-[acp] methyl ester <=> 3-Ketoglutaryl-[acp] methyl ester. Malonyl-[acp] methyl ester + Malonyl-[acyl-carrier protein] <=> 3-Ketoglutaryl-[acp] methyl ester + CO2 + Acyl-carrier protein (R10115, EC 2.3.1.179, 2.3.1.41). Catalysed by 3-oxoacyl-[acyl-carrier-protein] synthase I: fabB; 3-oxoacyl-[acyl-carrier-protein] synthase II: BSPT1_I0866, tcmK, BSPT1_I1256.
3) 3-Ketoglutaryl-[acp] methyl ester <=> 3-Hydroxyglutaryl-[acp] methyl ester. 3-Ketoglutaryl-[acp] methyl ester + NADPH + H+ <=> 3-Hydroxyglutaryl-[acp] methyl ester + NADP+ (R10116, EC 1.1.1.100). Catalysed by 3-oxoacyl-[acyl-carrier protein] reductase: fabG, BSPT1_II0349, BSPT1_II0714, BSPT1_II0966, BSPT1_II1423.
4) 3-Hydroxyglutaryl-[acp] methyl ester <=> Enoylglutaryl-[acp] methyl ester. 3-Hydroxyglutaryl-[acp] methyl ester <=> Enoylglutaryl-[acp] methyl ester + H2O (R10117, EC 4.2.1.59). Catalysed by 3-hydroxyacyl-[acyl-carrier-protein] dehydratase: fabZ.
5) Enoylglutaryl-[acp] methyl ester <=> Glutaryl-[acp] methyl ester. Enoylglutaryl-[acp] methyl ester + NADPH + H+ <=> Glutaryl-[acp] methyl ester + NADP+ (R10118, EC 1.3.1.10). Catalysed by enoyl-[acyl-carrier protein] reductase I: fabI-1, fabI-2.
6) Glutaryl-[acp] methyl ester <=> 3-Ketopimeloyl-[acp] methyl ester. Glutaryl-[acp] methyl ester + Malonyl-[acyl-carrier protein] <=> 3-Ketopimeloyl-[acp] methyl ester + CO2 + Acyl-carrier protein (R10119, EC 2.3.1.179, 2.3.1.41). Catalysed by 3-oxoacyl-[acyl-carrier-protein] synthase I: fabB; 3-oxoacyl-[acyl-carrier-protein] synthase II: BSPT1_I0866, tcmK, BSPT1_I1256.
7) 3-Ketopimeloyl-[acp] methyl ester <=> 3-Hydroxypimeloyl-[acp] methyl ester. 3-Ketopimeloyl-[acp] methyl ester + NADPH + H+ <=> 3-Hydroxypimeloyl-[acp] methyl ester + NADP+ (R10120, EC 1.1.1.100). Catalysed by 3-oxoacyl-[acyl-carrier protein] reductase: fabG, BSPT1_II0349, BSPT1_II0714, BSPT1_II0966, BSPT1_II1423.
8) 3-Hydroxypimeloyl-[acp] methyl ester <=> Enoylpimeloyl-[acp] methyl ester. 3-Hydroxypimeloyl-[acp] methyl ester <=> Enoylpimeloyl-[acp] methyl ester + H2O (R10121, EC 4.2.1.59). Catalysed by 3-hydroxyacyl-[acyl-carrier-protein] dehydratase: fabZ.
9) Enoylpimeloyl-[acp] methyl ester <=> Pimeloyl-[acyl-carrier protein] methyl ester. Enoylpimeloyl-[acp] methyl ester + NADPH + H+ <=> Pimeloyl-[acyl-carrier protein] methyl ester + NADP+ (R10122, EC 1.3.1.10). Catalysed by enoyl-[acyl-carrier protein] reductase I: fabI-1, fabI-2.
10) Pimeloyl-[acyl-carrier protein] methyl ester <=> Pimeloyl-[acyl-carrier protein]. Reaction R09725. No gene is listed for this step.

C5 isoprenoid biosynthesis, non-mevalonate pathway (module M00096, partly present)
1) D-Glyceraldehyde 3-phosphate + Pyruvate <=> 1-Deoxy-D-xylulose 5-phosphate. Pyruvate + D-Glyceraldehyde 3-phosphate <=> 1-Deoxy-D-xylulose 5-phosphate + CO2 (R05636, EC 2.2.1.7). Catalysed by 1-deoxy-D-xylulose-5-phosphate synthase: dxs (BSPT1_I1279).
2) 1-Deoxy-D-xylulose 5-phosphate <=> 2-C-Methyl-D-erythritol 4-phosphate. Reaction R05688. No gene is listed for this step.
3) 2-C-Methyl-D-erythritol 4-phosphate <=> 4-(Cytidine 5'-diphospho)-2-C-methyl-D-erythritol. 2-C-Methyl-D-erythritol 4-phosphate + CTP <=> 4-(Cytidine 5'-diphospho)-2-C-methyl-D-erythritol + Diphosphate (R05633, EC 2.7.7.60). Catalysed by 2-C-methyl-D-erythritol 4-phosphate cytidylyltransferase / 2-C-methyl-D-erythritol 2,4-cyclodiphosphate synthase: ispF (BSPT1_I0588).
4) 4-(Cytidine 5'-diphospho)-2-C-methyl-D-erythritol <=> 2-Phospho-4-(cytidine 5'-diphospho)-2-C-methyl-D-erythritol. 4-(Cytidine 5'-diphospho)-2-C-methyl-D-erythritol + ATP <=> 2-Phospho-4-(cytidine 5'-diphospho)-2-C-methyl-D-erythritol + ADP (R05634, EC 2.7.1.148). Catalysed by 4-diphosphocytidyl-2-C-methyl-D-erythritol kinase: ispE (BSPT1_I1321).
5) 2-Phospho-4-(cytidine 5'-diphospho)-2-C-methyl-D-erythritol <=> 2-C-Methyl-D-erythritol 2,4-cyclodiphosphate. 2-Phospho-4-(cytidine 5'-diphospho)-2-C-methyl-D-erythritol <=> 2-C-Methyl-D-erythritol 2,4-cyclodiphosphate + CMP (R05637, EC 4.6.1.12). Catalysed by 2-C-methyl-D-erythritol 4-phosphate cytidylyltransferase / 2-C-methyl-D-erythritol 2,4-cyclodiphosphate synthase: ispF.
6) 2-C-Methyl-D-erythritol 2,4-cyclodiphosphate <=> 1-Hydroxy-2-methyl-2-butenyl 4-diphosphate. 2-C-Methyl-D-erythritol 2,4-cyclodiphosphate + 2 Reduced ferredoxin <=> 1-Hydroxy-2-methyl-2-butenyl 4-diphosphate + H2O + 2 Oxidized ferredoxin (R08689, EC 1.17.7.1). Catalysed by (E)-4-hydroxy-3-methylbut-2-enyl-diphosphate synthase: ispG (BSPT1_II1211). Alternatively: 1-Hydroxy-2-methyl-2-butenyl 4-diphosphate + H2O + Oxidized flavodoxin <=> 2-C-Methyl-D-erythritol 2,4-cyclodiphosphate + Reduced flavodoxin (R10859, EC 1.17.7.3). Catalysed by (E)-4-hydroxy-3-methylbut-2-enyl-diphosphate synthase: ispG.
7) 1-Hydroxy-2-methyl-2-butenyl 4-diphosphate <=> Isopentenyl diphosphate. 1-Hydroxy-2-methyl-2-butenyl 4-diphosphate + 2 Reduced ferredoxin + 2 H+ <=> Isopentenyl diphosphate + 2 Oxidized ferredoxin + H2O (R05884, EC 1.17.7.4). Catalysed by 4-hydroxy-3-methylbut-2-en-1-yl diphosphate reductase: ispH (BSPT1_I1242).
8) Isopentenyl diphosphate <=> Dimethylallyl diphosphate. Reaction R01123. No gene is listed for this step.

Ubiquinone biosynthesis, O2-independent, prokaryotes, chorismate (+ polyprenyl-PP) => ubiquinol (module M00989, partly present)
1) Chorismate <=> 4-Hydroxybenzoate. Reaction R01302. No gene is listed for this step.
2) 4-Hydroxybenzoate + all-trans-Polyprenyl diphosphate <=> 4-Hydroxy-3-polyprenylbenzoate. all-trans-Polyprenyl diphosphate + 4-Hydroxybenzoate <=> 4-Hydroxy-3-polyprenylbenzoate + Diphosphate (R05000, EC 2.5.1.39). Catalysed by 4-hydroxybenzoate polyprenyltransferase: ubiA (BSPT1_I1300).
3) 4-Hydroxy-3-polyprenylbenzoate <=> 2-Polyprenylphenol. 2-Polyprenylphenol + CO2 <=> 4-Hydroxy-3-polyprenylbenzoate (R04985, EC 4.1.1.98). Catalysed by 4-hydroxy-3-polyprenylbenzoate decarboxylase: ubiD (BSPT1_II0255); flavin prenyltransferase: BSPT1_II0256.
4) 2-Polyprenylphenol <=> 2-Polyprenyl-6-hydroxyphenol. 2-Polyprenylphenol + Prephenate + Acceptor <=> 2-Polyprenyl-6-hydroxyphenol + Phenylpyruvate + CO2 + Reduced acceptor (R13439, EC 1.97.1.15). Catalysed by 2-(all-trans-polyprenyl)phenol 6-hydroxylase (prephenate) UbiU: BSPT1_II0253; 2-(all-trans-polyprenyl)phenol 6-hydroxylase (prephenate) UbiV: BSPT1_II0252.
5) 2-Polyprenyl-6-hydroxyphenol <=> 2-Polyprenyl-6-methoxyphenol. 2-Polyprenyl-6-hydroxyphenol + S-Adenosyl-L-methionine <=> 2-Polyprenyl-6-methoxyphenol + S-Adenosyl-L-homocysteine (R08769, EC 2.1.1.222). Catalysed by 2-polyprenyl-6-hydroxyphenyl methylase / 3-demethylubiquinone-9 3-methyltransferase: ubiG (BSPT1_I1691).
6) 2-Polyprenyl-6-methoxyphenol <=> 2-Methoxy-6-all-trans-polyprenyl-1,4-benzoquinol. 2-Polyprenyl-6-methoxyphenol + Prephenate + Acceptor <=> 2-Methoxy-6-all-trans-polyprenyl-1,4-benzoquinol + Phenylpyruvate + CO2 + Reduced acceptor (R13440, EC 1.97.1.15). Catalysed by 2-(all-trans-polyprenyl)phenol 6-hydroxylase (prephenate) UbiU: BSPT1_II0253; 2-(all-trans-polyprenyl)phenol 6-hydroxylase (prephenate) UbiV: BSPT1_II0252.
7) 2-Methoxy-6-all-trans-polyprenyl-1,4-benzoquinol <=> 5-Methoxy-2-methyl-3-(all-trans-polyprenyl)benzene-1,4-diol. S-Adenosyl-L-methionine + 2-Methoxy-6-all-trans-polyprenyl-1,4-benzoquinol <=> S-Adenosyl-L-homocysteine + 5-Methoxy-2-methyl-3-(all-trans-polyprenyl)benzene-1,4-diol (R09737, EC 2.1.1.201). Catalysed by demethylmenaquinone methyltransferase / 2-methoxy-6-polyprenyl-1,4-benzoquinol methylase: BSPT1_II1018.
8) 5-Methoxy-2-methyl-3-(all-trans-polyprenyl)benzene-1,4-diol <=> 3-Demethylubiquinol. 5-Methoxy-2-methyl-3-(all-trans-polyprenyl)benzene-1,4-diol + Prephenate + Acceptor <=> 3-Demethylubiquinol + Phenylpyruvate + CO2 + Reduced acceptor (R13441, EC 1.97.1.15). Catalysed by 2-(all-trans-polyprenyl)phenol 6-hydroxylase (prephenate) UbiU: BSPT1_II0253; 2-(all-trans-polyprenyl)phenol 6-hydroxylase (prephenate) UbiV: BSPT1_II0252.
9) 3-Demethylubiquinol <=> Ubiquinol. S-Adenosyl-L-methionine + 3-Demethylubiquinol <=> S-Adenosyl-L-homocysteine + Ubiquinol (R12657, EC 2.1.1.64). Catalysed by 2-polyprenyl-6-hydroxyphenyl methylase / 3-demethylubiquinone-9 3-methyltransferase: ubiG.

De novo pyrimidine biosynthesis, glutamine (+ PRPP) => UMP (module M00051, partly present)
1) L-Glutamine <=> Carbamoyl phosphate. 2 ATP + L-Glutamine + HCO3- + H2O <=> 2 ADP + Orthophosphate + L-Glutamate + Carbamoyl phosphate (R00575, EC 6.3.5.5). Catalysed by carbamoyl-phosphate synthase large subunit: carB (BSPT1_I1521); carbamoyl-phosphate synthase small subunit: carA (BSPT1_I1516).
2) Carbamoyl phosphate <=> N-Carbamoyl-L-aspartate. Carbamoyl phosphate + L-Aspartate <=> Orthophosphate + N-Carbamoyl-L-aspartate (R01397, EC 2.1.3.2). Catalysed by aspartate carbamoyltransferase catalytic subunit: BSPT1_II0554.
3) N-Carbamoyl-L-aspartate <=> (S)-Dihydroorotate. (S)-Dihydroorotate + H2O <=> N-Carbamoyl-L-aspartate (R01993, EC 3.5.2.3). Catalysed by dihydroorotase: pyrC (BSPT1_I1051), pyrC (BSPT1_II0555).
4) (S)-Dihydroorotate <=> Orotate. (S)-Dihydroorotate + Quinone <=> Orotate + Hydroquinone (R01868, EC 1.3.5.2). Catalysed by dihydroorotate dehydrogenase: pyrD (BSPT1_I0333).
5) Orotate + 5-Phospho-alpha-D-ribose 1-diphosphate <=> Orotidine 5'-phosphate. Orotidine 5'-phosphate + Diphosphate <=> Orotate + 5-Phospho-alpha-D-ribose 1-diphosphate (R01870, EC 2.4.2.10). Catalysed by orotate phosphoribosyltransferase: BSPT1_I1065.
6) Orotidine 5'-phosphate <=> UMP. Orotidine 5'-phosphate <=> UMP + CO2 (R00965, EC 4.1.1.23). Catalysed by orotidine-5'-phosphate decarboxylase: pyrF (BSPT1_I1943).

Pyridoxal phosphate biosynthesis, erythrose-4P => pyridoxal-P (module M00124, partly present)
1) D-Erythrose 4-phosphate <=> 4-Phospho-D-erythronate. Reaction R01825. No gene is listed for this step.
2) 4-Phospho-D-erythronate <=> 2-Oxo-3-hydroxy-4-phosphobutanoate. Reaction R04210. No gene is listed for this step.
3) 2-Oxo-3-hydroxy-4-phosphobutanoate <=> O-Phospho-4-hydroxy-L-threonine. O-Phospho-4-hydroxy-L-threonine + 2-Oxoglutarate <=> 2-Oxo-3-hydroxy-4-phosphobutanoate + L-Glutamate (R05085, EC 2.6.1.52). Catalysed by phosphoserine aminotransferase: BSPT1_II1123.
4) O-Phospho-4-hydroxy-L-threonine <=> 2-Amino-3-oxo-4-phosphonooxybutyrate. O-Phospho-4-hydroxy-L-threonine + NAD+ <=> 2-Amino-3-oxo-4-phosphonooxybutyrate + NADH + H+ (R05681, EC 1.1.1.262). Catalysed by 4-hydroxythreonine-4-phosphate dehydrogenase: pdxA (BSPT1_I1037).
